Lactobacillus paralimentarius DSM 13961 = JCM 10707 (Tjmoutinho/Lactobacillus): Exchange and demand reactions
Organism: Companilactobacillus paralimentarius
99 reactions.

Boundary reactions, extracellular, both ways: H+; L-methionine R-oxide; Pb; L-alanylglycine; ala-L-Thr-L; ala-L-glu-L; Salicin; Cd2+; GLUM; D-Fructose; Glycerol-3-phosphate; H2O; L-Glutamate; Na+; Cu2+; L-Arabinose; D-Mannitol; Cys-Gly; GLCN; NH3; L-Arginine; Ornithine; hexanesulfonate; Maltose; Glycerol; Gly-Met; Phosphate; L-Methionine; Zn2+; ala-L-asp-L; Sucrose; ethanesulfonate; Dulcose; Taurine; Gly-Phe; Xylose; D-Methionine; N-Acetyl-D-glucosamine; Butyro-betaine; Gly-Cys; Ursin; XAN; Gly-Gln; Sorbitol; Galactose; Mg; D-Mannose; Thyminose; L-Lactate; Isethionate; butanesulfonate; L-Lysine; BET; Gly-Tyr; fe3; Mn2+; Co2+; ARSENOBETAINE; L-Methionine S-oxide; Hg2+; Ala-Leu; L-Cysteate; gly-asp-L; D-Glucose; MOPS; TRHL; D-Ribose; HYXN; crotonobetaine; Sulfoacetate; gly-pro-L; Gly-Leu; O2; gly-glu-L; methanesulfonate; Ala-Gln; Uracil; met-L-ala-L; gly-asn-L; K+; Ala-His; CELB; CO2; Riboflavin; L-Isoleucine; Ca2+; PAN; Nicotinamide ribonucleotide; Menaquinone 7; Cl-; Sulfate; Heme; Thiamin; ocdca; L-Valine; L-Tryptophan; Folate; Spermidine.

Boundary reactions, cytosol, both ways: Biomass.